heptadecane biosynthesis in an organism or community that the file does not name
Subsystem of GCA_000018045.1 (dienerlab/2026_strain_course), a genome-scale metabolic model of an organism or community that the file does not name. It holds 4 reactions and 1 gene.

1. myristate-[acyl-carrier-protein] ligase (rxn08014_c0), EC 6.2.1.20
   ATP + ACP + Myristic acid -> PPi + H+ + AMP + Myristoyl-ACP  (cytosol)
   Genes: CP000822_1_3499

2. laurate-[acyl-carrier-protein] ligase (rxn08020_c0), EC 6.2.1.20
   ATP + ACP + ddca -> PPi + H+ + AMP + Dodecanoyl-ACP  (cytosol)
   Genes: CP000822_1_3499

3. acyl-[acyl-carrier-protein] synthetase  (n-C10:0) (rxn08021_c0), EC 6.2.1.20
   ATP + ACP + Decanoate -> PPi + H+ + AMP + Decanoyl-ACP  (cytosol)
   Genes: CP000822_1_3499

4. acyl-[acyl-carrier-protein] synthetase  (n-C8:0) (rxn08022_c0), EC 6.2.1.20
   ATP + ACP + octanoate -> PPi + H+ + AMP + Octanoyl-ACP  (cytosol)
   Genes: CP000822_1_3499